KBase model GCF_000517425.1: Fatty acid elongation
Organism: Sodalis praecaptivus
5 reactions and 3 genes.
The model file names no subsystems; reactions are grouped by the subsystem or pathway that their identifiers have in BiGG, VMH, KEGG or MetaCyc, so a group may be only a fragment of its pathway.

- (S)-Hydroxydecanoyl-CoA <=> H2O + (2E)-Decenoyl-CoA in the cytosol. (S)-Hydroxydecanoyl-CoA hydro-lyase (EC 4.2.1.17, 4.2.1.74), encoded by SANT_RS16810 and SANT_RS21575 and SANT_RS16800. KEGG R04744.
- (S)-3-Hydroxydodecanoyl-CoA <=> H2O + (2E)-Dodecenoyl-CoA in the cytosol. (S)-3-Hydroxydodecanoyl-CoA hydro-lyase (EC 4.2.1.17, 4.2.1.74), encoded by SANT_RS16810 and SANT_RS21575 and SANT_RS16800. KEGG R04170.
- (S)-3-Hydroxyhexadecanoyl-CoA <=> H2O + (2E)-Hexadecenoyl-CoA in the cytosol. (S)-3-Hydroxyhexadecanoyl-CoA hydro-lyase (EC 4.2.1.17, 4.2.1.74), encoded by SANT_RS16810 and SANT_RS21575 and SANT_RS16800. KEGG R04738.
- (S)-Hydroxyoctanoyl-CoA <=> H2O + (2E)-Octenoyl-CoA in the cytosol. (S)-Hydroxyoctanoyl-CoA hydro-lyase (EC 4.2.1.17, 4.2.1.74), encoded by SANT_RS16810 and SANT_RS21575 and SANT_RS16800. KEGG R04746.
- (S)-3-Hydroxytetradecanoyl-CoA <=> H2O + (2E)-Tetradecenoyl-CoA in the cytosol. (S)-3-Hydroxytetradecanoyl-CoA hydro-lyase (EC 4.2.1.17, 4.2.1.74), encoded by SANT_RS16810 and SANT_RS21575 and SANT_RS16800. KEGG R04740.